One subsystem of 439334.678 (emmamglass/ProbioticsAndWomensHealth), a genome-scale metabolic model of Mycobacterium avium subsp. hominissuis: 7 reactions and 21 genes.
The model file names no subsystems; reactions are grouped by the subsystem or pathway that their identifiers have in BiGG, VMH, KEGG or MetaCyc, so a group may be only a fragment of its pathway.
Gene identifiers with a prefix, such as hhsr:HSR6_0652, appear to be sequence matches in KEGG and can belong to other species.

- UDP-glucose <=> UDP-galactose in the cytosol. 4-epimerase (EC 5.1.3.2), encoded by hhsr:HSR6_0652 or llm:llmg_0247 or erf:FIU90_05980 or azt:TSH58p_02860 or mpa:MAP_3993 or mit:OCO_24970 or mdn:JT25_008190 or brc:BCCGELA001_25560 or mav:MAV_3754 or mpa:MAP_0430 or samy:DB32_008859 or cap:CLDAP_20300 or nbr:O3I_041325 or kfl:Kfla_2495.
- D-Galactose 1-phosphate + UDP-glucose <=> UDP-galactose + Glucose-1-phosphate in the cytosol. UDPglucose:alpha-D-galactose-1-phosphate uridylyltransferase (EC 2.7.7.12), encoded by mav:MAV_4565.
- UDP-galactose <=> UDP-D-galacto-1,4-furanose in the cytosol. UDP-D-galactopyranose furanomutase (EC 5.4.99.9), encoded by mpa:MAP_0211.
- Sucrose + H2O <=> D-Fructose + ALPHA-D-GLUCOSE in the cytosol. Sucrose Alpha-Glucohydrolase (EC 3.2.1.10, 3.2.1.20, 3.2.1.26), encoded by dco:SAMEA4475696_1400 or mav:MAV_1700.
- Dulcose + NAD <=> D-Tagatose + NADH + H+ in the cytosol. Galactitol:NAD+ 2-oxidoreductase (EC 1.1.1.16), encoded by malu:KU6B_04600.
- D-Tagatose 6-phosphate + ATP <=> D-Tagatose 1,6-biphosphate + ADP + H+ in the cytosol. ATP:D-tagatose-6-phosphate 1-phosphotransferase (EC 2.7.1.11, 2.7.1.144, 2.7.1.56), encoded by mpa:MAP_3044c.
- Galactose + ATP <=> ADP + H+ + D-Galactose 1-phosphate in the cytosol. ATP:D-galactose 1-phosphotransferase (EC 2.7.1.6), encoded by mpa:MAP_4072.

Genes: hhsr:HSR6_0652, llm:llmg_0247, erf:FIU90_05980, azt:TSH58p_02860, mpa:MAP_3993, mit:OCO_24970, mdn:JT25_008190, brc:BCCGELA001_25560, mav:MAV_3754, mpa:MAP_0430, samy:DB32_008859, cap:CLDAP_20300, nbr:O3I_041325, kfl:Kfla_2495, dco:SAMEA4475696_1400, mav:MAV_1700, malu:KU6B_04600, mav:MAV_4565, mpa:MAP_3044c, mpa:MAP_4072, mpa:MAP_0211

Subsystem: Galactose metabolism